A KEGG organism pathway
Organism: Methanogenium organophilum (Prokaryotes > Archaea > Methanobacteriota > Methanogenium)
Projected from a reference pathway through KEGG orthologs, so not all of it need apply to this organism.

Reactions
- Sulfate => Adenylyl sulfate. ATP + Sulfate <=> Diphosphate + Adenylyl sulfate (R00529, EC 2.7.7.4). Catalysed by sulfate adenylyltransferase subunit 1: OU421_12510; sulfate adenylyltransferase subunit 2: OU421_12515.
- 3'-Phosphoadenylyl sulfate => Sulfite. Thioredoxin + 3'-Phosphoadenylyl sulfate <=> Thioredoxin disulfide + Sulfite + Adenosine 3',5'-bisphosphate (R02021, EC 1.8.4.8). Catalysed by phosphoadenosine phosphosulfate reductase: OU421_00990.

This pathway is Sulfur cycle - Methanogenium organophilum.
KEGG pathway mou01320
Class: Pathway map

Sulfur is one of the six most common chemical elements CHNOPS that constitute living organisms. This map shows a biogeochemical cycle of sulfur compounds and how different microorganisms are responsible for chemical transformations under different environments including atmospheric, hydrospheric and lithospheric environments. Details of chemical reactions and responsible enzymes are shown in map00920 for Sulfur metabolism. Here chemical transformations are represented by KEGG modules, including sulfur reduction from elemental sulfur to hydrogen sulfide by sulfur-reducing bacteria and archaea, sulfide oxidation from hydrogen sulfide to elemental sulfur by sulfur-oxidizing phototrophs, sulfur oxidataion from thiosulfate to sulfate by sulfur-oxidizing chemotrophs, dissimilatory sulfate reduction by sulfate-reducing bacteria and archaea, and assimilatory sulfate reduction by both prokaryotes and eukaryotes excluding animals.
